Transport in an organism or community that the file does not name (part 15 of 35)
Subsystem of ME_matrix_GlcAer_WT (opencobra/cobratoolbox), a genome-scale metabolic model of an organism or community that the file does not name. It holds 11948 reactions.
The model file names no subsystems; reactions are grouped by the subsystem or pathway that their identifiers have in BiGG, VMH, KEGG or MetaCyc, so a group may be only a fragment of its pathway.

5605. b3806_maturation2
   b3806_def_map_cplx + 2 H2O -> Def_mono_inact + Map_mono_inact + b3806 [mitochondrion] + for + met-L

5606. b3806_fold_spon
   b3806 [mitochondrion] -> CyaA_mono

5607. b3809_maturation1
   Def_mono + b3809 [aa] <-> b3809_def_cplx

5608. b3809_maturation2
   b3809_def_cplx + H2O -> Def_mono_inact + b3809 [mitochondrion] + for

5609. b3809_fold_spon
   b3809 [mitochondrion] -> DapF_mono

5610. b3810_maturation1
   Def_mono + Map_mono + b3810 [aa] <-> b3810_def_map_cplx

5611. b3810_maturation2
   b3810_def_map_cplx + 2 H2O -> Def_mono_inact + Map_mono_inact + b3810 [mitochondrion] + for + met-L

5612. b3810_fold_spon
   b3810 [mitochondrion] -> YigA_mono

5613. b3811_maturation1
   Def_mono + b3811 [aa] <-> b3811_def_cplx

5614. b3811_maturation2
   b3811_def_cplx + H2O -> Def_mono_inact + b3811 [mitochondrion] + for

5615. b3811_fold_spon
   b3811 [mitochondrion] -> XerC_mono

5616. b3812_maturation1
   Def_mono + Map_mono + b3812 [aa] <-> b3812_def_map_cplx

5617. b3812_maturation2
   b3812_def_map_cplx + 2 H2O -> Def_mono_inact + Map_mono_inact + b3812 [mitochondrion] + for + met-L

5618. b3812_fold_spon
   b3812 [mitochondrion] -> YigB_mono

5619. b3816_maturation1
   Def_mono + Map_mono + b3816 [aa] <-> b3816_def_map_cplx

5620. b3816_maturation2
   b3816_def_map_cplx + 2 H2O -> Def_mono_inact + Map_mono_inact + b3816 [mitochondrion] + for + met-L

5621. b3816_fold_spon
   b3816 [mitochondrion] -> CorA_mono

5622. CorA_export[p]
   CorA_mono -> CorA_mono [compartment p]

5623. MG2tpp_CorA[p]_A
   mg2 [compartment p] + CorA_mono [compartment p] -> CorA_mg2[p]_cplx

5624. NI2tpp_CorA[p]_A
   ni2 [compartment p] + CorA_mono [compartment p] -> CorA_ni2[p]_cplx

5625. COBALT2tpp_CorA[p]_A
   Co2+ [compartment p] + CorA_mono [compartment p] -> CorA_cobalt2[p]_cplx

5626. DM_CorA_mono[p]
   CorA_mono [compartment p] + DM_CorA_mono[p]_ProtM_min_slack + 100000 DM_CorA_mono[p]_ProtM_max_slack ->

5627. b3821_fold_spon
   b3821 [mitochondrion] -> PldA_mono

5628. PldA_export[p]
   PldA_mono -> PldA_mono [compartment p]

5629. PLIPA1A120pp_PldA[p]_A
   H2O [compartment p] + 1,2-didodecanoyl-sn-glycerol 3-phosphate [compartment p] + PldA_mono [compartment p] -> PldA_pa120[p]_cplx

5630. PLIPA1A140pp_PldA[p]_A
   H2O [compartment p] + 1,2-ditetradecanoyl-sn-glycerol 3-phosphate [compartment p] + PldA_mono [compartment p] -> PldA_pa140[p]_cplx

5631. PLIPA1A141pp_PldA[p]_A
   H2O [compartment p] + 1,2-ditetradec-7-enoyl-sn-glycerol 3-phosphate [compartment p] + PldA_mono [compartment p] -> PldA_pa141[p]_cplx

5632. PLIPA1A160pp_PldA[p]_A
   H2O [compartment p] + 1,2-dihexadecanoyl-sn-glycerol 3-phosphate [compartment p] + PldA_mono [compartment p] -> PldA_pa160[p]_cplx

5633. PLIPA1A161pp_PldA[p]_A
   H2O [compartment p] + 1,2-dihexadec-9-enoyl-sn-glycerol 3-phosphate [compartment p] + PldA_mono [compartment p] -> PldA_pa161[p]_cplx

5634. PLIPA1A180pp_PldA[p]_A
   H2O [compartment p] + 1,2-dioctadecanoyl-sn-glycerol 3-phosphate [compartment p] + PldA_mono [compartment p] -> PldA_pa180[p]_cplx

5635. PLIPA1A181pp_PldA[p]_A
   H2O [compartment p] + 1,2-dioctadec-11-enoyl-sn-glycerol 3-phosphate [compartment p] + PldA_mono [compartment p] -> PldA_pa181[p]_cplx

5636. PLIPA1E120pp_PldA[p]_A
   H2O [compartment p] + pe120 [compartment p] + PldA_mono [compartment p] -> PldA_pe120[p]_cplx

5637. PLIPA1E140pp_PldA[p]_A
   H2O [compartment p] + pe140 [compartment p] + PldA_mono [compartment p] -> PldA_pe140[p]_cplx

5638. PLIPA1E141pp_PldA[p]_A
   H2O [compartment p] + pe141 [compartment p] + PldA_mono [compartment p] -> PldA_pe141[p]_cplx

5639. PLIPA1E160pp_PldA[p]_A
   H2O [compartment p] + Phosphatidylethanolamine (dihexadecanoyl, n-C16:0) [compartment p] + PldA_mono [compartment p] -> PldA_pe160[p]_cplx

5640. PLIPA1E161pp_PldA[p]_A
   H2O [compartment p] + Phosphatidylethanolamine (dihexadec-9enoyl, n-C16:1) [compartment p] + PldA_mono [compartment p] -> PldA_pe161[p]_cplx

5641. PLIPA1E180pp_PldA[p]_A
   H2O [compartment p] + pe180 [compartment p] + PldA_mono [compartment p] -> PldA_pe180[p]_cplx

5642. PLIPA1E181pp_PldA[p]_A
   H2O [compartment p] + Phosphatidylethanolamine (dioctadec-11-enoyl, n-C18:1) [compartment p] + PldA_mono [compartment p] -> PldA_pe181[p]_cplx

5643. PLIPA1G120pp_PldA[p]_A
   H2O [compartment p] + Phosphatidylglycerol (didodecanoyl, n-C12:0) [compartment p] + PldA_mono [compartment p] -> PldA_pg120[p]_cplx

5644. PLIPA1G140pp_PldA[p]_A
   H2O [compartment p] + Phosphatidylglycerol (ditetradecanoyl, n-C14:0) [compartment p] + PldA_mono [compartment p] -> PldA_pg140[p]_cplx

5645. PLIPA1G141pp_PldA[p]_A
   H2O [compartment p] + Phosphatidylglycerol (ditetradec-7-enoyl, n-C14:1) [compartment p] + PldA_mono [compartment p] -> PldA_pg141[p]_cplx

5646. PLIPA1G160pp_PldA[p]_A
   H2O [compartment p] + Phosphatidylglycerol (dihexadecanoyl, n-C16:0) [compartment p] + PldA_mono [compartment p] -> PldA_pg160[p]_cplx

5647. PLIPA1G161pp_PldA[p]_A
   H2O [compartment p] + Phosphatidylglycerol (dihexadec-9-enoyl, n-C16:1) [compartment p] + PldA_mono [compartment p] -> PldA_pg161[p]_cplx

5648. PLIPA1G180pp_PldA[p]_A
   H2O [compartment p] + Phosphatidylglycerol (dioctadecanoyl, n-C18:0) [compartment p] + PldA_mono [compartment p] -> PldA_pg180[p]_cplx

5649. PLIPA1G181pp_PldA[p]_A
   H2O [compartment p] + Phosphatidylglycerol (dioctadec-11-enoyl, n-C18:1) [compartment p] + PldA_mono [compartment p] -> PldA_pg181[p]_cplx

5650. PLIPA2A120pp_PldA[p]_A
   H2O [compartment p] + 1,2-didodecanoyl-sn-glycerol 3-phosphate [compartment p] + PldA_mono [compartment p] -> PldA_pa120[p]_cplx_2

5651. PLIPA2A140pp_PldA[p]_A
   H2O [compartment p] + 1,2-ditetradecanoyl-sn-glycerol 3-phosphate [compartment p] + PldA_mono [compartment p] -> PldA_pa140[p]_cplx_2

5652. PLIPA2A141pp_PldA[p]_A
   H2O [compartment p] + 1,2-ditetradec-7-enoyl-sn-glycerol 3-phosphate [compartment p] + PldA_mono [compartment p] -> PldA_pa141[p]_cplx_2

5653. PLIPA2A160pp_PldA[p]_A
   H2O [compartment p] + 1,2-dihexadecanoyl-sn-glycerol 3-phosphate [compartment p] + PldA_mono [compartment p] -> PldA_pa160[p]_cplx_2

5654. PLIPA2A161pp_PldA[p]_A
   H2O [compartment p] + 1,2-dihexadec-9-enoyl-sn-glycerol 3-phosphate [compartment p] + PldA_mono [compartment p] -> PldA_pa161[p]_cplx_2

5655. PLIPA2A180pp_PldA[p]_A
   H2O [compartment p] + 1,2-dioctadecanoyl-sn-glycerol 3-phosphate [compartment p] + PldA_mono [compartment p] -> PldA_pa180[p]_cplx_2

5656. PLIPA2A181pp_PldA[p]_A
   H2O [compartment p] + 1,2-dioctadec-11-enoyl-sn-glycerol 3-phosphate [compartment p] + PldA_mono [compartment p] -> PldA_pa181[p]_cplx_2

5657. PLIPA2E120pp_PldA[p]_A
   H2O [compartment p] + pe120 [compartment p] + PldA_mono [compartment p] -> PldA_pe120[p]_cplx_2

5658. PLIPA2E140pp_PldA[p]_A
   H2O [compartment p] + pe140 [compartment p] + PldA_mono [compartment p] -> PldA_pe140[p]_cplx_2

5659. PLIPA2E141pp_PldA[p]_A
   H2O [compartment p] + pe141 [compartment p] + PldA_mono [compartment p] -> PldA_pe141[p]_cplx_2

5660. PLIPA2E160pp_PldA[p]_A
   H2O [compartment p] + Phosphatidylethanolamine (dihexadecanoyl, n-C16:0) [compartment p] + PldA_mono [compartment p] -> PldA_pe160[p]_cplx_2

5661. PLIPA2E161pp_PldA[p]_A
   H2O [compartment p] + Phosphatidylethanolamine (dihexadec-9enoyl, n-C16:1) [compartment p] + PldA_mono [compartment p] -> PldA_pe161[p]_cplx_2

5662. PLIPA2E180pp_PldA[p]_A
   H2O [compartment p] + pe180 [compartment p] + PldA_mono [compartment p] -> PldA_pe180[p]_cplx_2

5663. PLIPA2E181pp_PldA[p]_A
   H2O [compartment p] + Phosphatidylethanolamine (dioctadec-11-enoyl, n-C18:1) [compartment p] + PldA_mono [compartment p] -> PldA_pe181[p]_cplx_2

5664. PLIPA2G120pp_PldA[p]_A
   H2O [compartment p] + Phosphatidylglycerol (didodecanoyl, n-C12:0) [compartment p] + PldA_mono [compartment p] -> PldA_pg120[p]_cplx_2

5665. PLIPA2G140pp_PldA[p]_A
   H2O [compartment p] + Phosphatidylglycerol (ditetradecanoyl, n-C14:0) [compartment p] + PldA_mono [compartment p] -> PldA_pg140[p]_cplx_2

5666. PLIPA2G141pp_PldA[p]_A
   H2O [compartment p] + Phosphatidylglycerol (ditetradec-7-enoyl, n-C14:1) [compartment p] + PldA_mono [compartment p] -> PldA_pg141[p]_cplx_2

5667. PLIPA2G160pp_PldA[p]_A
   H2O [compartment p] + Phosphatidylglycerol (dihexadecanoyl, n-C16:0) [compartment p] + PldA_mono [compartment p] -> PldA_pg160[p]_cplx_2

5668. PLIPA2G161pp_PldA[p]_A
   H2O [compartment p] + Phosphatidylglycerol (dihexadec-9-enoyl, n-C16:1) [compartment p] + PldA_mono [compartment p] -> PldA_pg161[p]_cplx_2

5669. PLIPA2G180pp_PldA[p]_A
   H2O [compartment p] + Phosphatidylglycerol (dioctadecanoyl, n-C18:0) [compartment p] + PldA_mono [compartment p] -> PldA_pg180[p]_cplx_2

5670. PLIPA2G181pp_PldA[p]_A
   H2O [compartment p] + Phosphatidylglycerol (dioctadec-11-enoyl, n-C18:1) [compartment p] + PldA_mono [compartment p] -> PldA_pg181[p]_cplx_2

5671. DM_PldA_mono[p]
   PldA_mono [compartment p] + DM_PldA_mono[p]_ProtM_min_slack + 100000 DM_PldA_mono[p]_ProtM_max_slack ->

5672. b3821_maturation1
   Def_mono + Map_mono + b3821 [aa] <-> b3821_def_map_cplx

5673. b3823_maturation1
   Def_mono + Map_mono + b3823 [aa] <-> b3823_def_map_cplx

5674. b3823_maturation2
   b3823_def_map_cplx + 2 H2O -> Def_mono_inact + Map_mono_inact + b3823 [mitochondrion] + for + met-L

5675. b3823_fold_spon
   b3823 [mitochondrion] -> RhtC_mono

5676. b3824_maturation1
   Def_mono + Map_mono + b3824 [aa] <-> b3824_def_map_cplx

5677. b3824_maturation2
   b3824_def_map_cplx + 2 H2O -> Def_mono_inact + Map_mono_inact + b3824 [mitochondrion] + for + met-L

5678. b3824_fold_spon
   b3824 [mitochondrion] -> RhtB_mono

5679. HOMt2pp_RhtB_A
   RhtB_mono + H+ [compartment p] + hom-L -> RhtB_hom-L_cplx

5680. b3825_maturation1
   Def_mono + b3825 [aa] <-> b3825_def_cplx

5681. b3825_maturation2
   b3825_def_cplx + H2O -> Def_mono_inact + b3825 [mitochondrion] + for

5682. b3825_fold_spon
   b3825 [mitochondrion] -> PldB_mono

5683. b3826_maturation1
   Def_mono + Map_mono + b3826 [aa] <-> b3826_def_map_cplx

5684. b3826_maturation2
   b3826_def_map_cplx + 2 H2O -> Def_mono_inact + Map_mono_inact + b3826 [mitochondrion] + for + met-L

5685. b3826_fold_spon
   b3826 [mitochondrion] -> YigL_mono

5686. b3829_maturation1
   Def_mono + Map_mono + b3829 [aa] <-> b3829_def_map_cplx

5687. b3829_maturation2
   b3829_def_map_cplx + 2 H2O -> Def_mono_inact + Map_mono_inact + b3829 [mitochondrion] + for + met-L

5688. b3829_fold_KJE_1
   DnaJ_dim + DnaK_mono.ATP + b3829 [mitochondrion] <-> b3829_m_DnaKJ_complex

5689. b3829_fold_spon
   b3829 [mitochondrion] -> MetE_mono

5690. b3831_maturation1
   Def_mono + Map_mono + b3831 [aa] <-> b3831_def_map_cplx

5691. b3831_maturation2
   b3831_def_map_cplx + 2 H2O -> Def_mono_inact + Map_mono_inact + b3831 [mitochondrion] + for + met-L

5692. b3831_fold_KJE_1
   DnaJ_dim + DnaK_mono.ATP + b3831 [mitochondrion] <-> b3831_m_DnaKJ_complex

5693. b3831_fold_spon
   b3831 [mitochondrion] -> Udp_mono

5694. b3833_maturation1
   Def_mono + Map_mono + b3833 [aa] <-> b3833_def_map_cplx

5695. b3833_maturation2
   b3833_def_map_cplx + 2 H2O -> Def_mono_inact + Map_mono_inact + b3833 [mitochondrion] + for + met-L

5696. b3833_fold_spon
   b3833 [mitochondrion] -> UbiE_mono

5697. b3834_maturation1
   Def_mono + Map_mono + b3834 [aa] <-> b3834_def_map_cplx

5698. b3834_maturation2
   b3834_def_map_cplx + 2 H2O -> Def_mono_inact + Map_mono_inact + b3834 [mitochondrion] + for + met-L

5699. b3834_fold_spon
   b3834 [mitochondrion] -> YigP_mono

5700. b3835_maturation1
   Def_mono + Map_mono + b3835 [aa] <-> b3835_def_map_cplx

5701. b3835_maturation2
   b3835_def_map_cplx + 2 H2O -> Def_mono_inact + Map_mono_inact + b3835 [mitochondrion] + for + met-L

5702. b3835_fold_spon
   b3835 [mitochondrion] -> UbiB_mono

5703. b3843_maturation1
   Def_mono + Map_mono + b3843 [aa] <-> b3843_def_map_cplx

5704. b3843_maturation2
   b3843_def_map_cplx + 2 H2O -> Def_mono_inact + Map_mono_inact + b3843 [mitochondrion] + for + met-L

5705. b3843_fold_spon
   b3843 [mitochondrion] -> UbiD_mono

5706. b3844_maturation1
   Def_mono + Map_mono + b3844 [aa] <-> b3844_def_map_cplx

5707. b3844_maturation2
   b3844_def_map_cplx + 2 H2O -> Def_mono_inact + Map_mono_inact + b3844 [mitochondrion] + for + met-L

5708. b3844_fold_spon
   b3844 [mitochondrion] -> Fre_mono

5709. b3845_maturation1
   Def_mono + b3845 [aa] <-> b3845_def_cplx

5710. b3845_maturation2
   b3845_def_cplx + H2O -> Def_mono_inact + b3845 [mitochondrion] + for

5711. b3845_fold_GroEL/ES_1
   GroEL.(7)ADP.cisGroES + 7 ATP C10H12N5O13P3 + b3845 [mitochondrion] + transGroES_hepta -> 7 ADP C10H12N5O10P2 + b3845_m_GroEL.(7)ATP.transGroES + cisGroES_hepta

5712. b3846_fold_spon
   b3846 [mitochondrion] -> FadB_mono

5713. b3846_maturation1
   Def_mono + b3846 [aa] <-> b3846_def_cplx

5714. b3847_maturation1
   Def_mono + Map_mono + b3847 [aa] <-> b3847_def_map_cplx

5715. b3847_maturation2
   b3847_def_map_cplx + 2 H2O -> Def_mono_inact + Map_mono_inact + b3847 [mitochondrion] + for + met-L

5716. b3847_fold_GroEL/ES_1
   GroEL.(7)ADP.cisGroES + 7 ATP C10H12N5O13P3 + b3847 [mitochondrion] + transGroES_hepta -> 7 ADP C10H12N5O10P2 + b3847_m_GroEL.(7)ATP.transGroES + cisGroES_hepta

5717. b3848_maturation1
   Def_mono + Map_mono + b3848 [aa] <-> b3848_def_map_cplx

5718. b3848_maturation2
   b3848_def_map_cplx + H2O -> Def_mono_inact + Map_mono_inact + b3848 [mitochondrion] + for

5719. b3848_fold_spon
   b3848 [mitochondrion] -> YigZ_mono

5720. b3849_maturation1
   Def_mono + Map_mono + b3849 [aa] <-> b3849_def_map_cplx

5721. b3849_maturation2
   b3849_def_map_cplx + 2 H2O -> Def_mono_inact + Map_mono_inact + b3849 [mitochondrion] + for + met-L

5722. b3849_fold_spon
   b3849 [mitochondrion] -> TrkH_mono

5723. b3850_maturation1
   Def_mono + b3850 [aa] <-> b3850_def_cplx

5724. b3850_maturation2
   b3850_def_cplx + 2 H2O -> Def_mono_inact + b3850 [mitochondrion] + for + lys-L

5725. b3850_fold_GroEL/ES_1
   GroEL.(7)ADP.cisGroES + 7 ATP C10H12N5O13P3 + b3850 [mitochondrion] + transGroES_hepta -> 7 ADP C10H12N5O10P2 + b3850_m_GroEL.(7)ATP.transGroES + cisGroES_hepta

5726. b3850_fold_KJE_1
   DnaJ_dim + DnaK_mono.ATP + b3850 [mitochondrion] <-> b3850_m_DnaKJ_complex

5727. b3854_RNA_11_a_modif_1
   DU_23S_2449 + b3854_RNA_11 + H+ + NADH <-> b3854_RNA_11_DU_23S_2449 [a]

5728. b3854_RNA_11_a_modif_2
   b3854_RNA_11_DU_23S_2449 [a] -> DU_23S_2449_inact + b3854_RNA_12 + NAD+

5729. b3854_RNA_11_b_modif_1
   DU_23S_2449 + b3854_RNA_11 + H+ + NADPH <-> b3854_RNA_11_DU_23S_2449 [boundary]

5730. b3854_RNA_11_b_modif_2
   b3854_RNA_11_DU_23S_2449 [boundary] -> DU_23S_2449_inact + b3854_RNA_12 + NADP+

5731. b3859_maturation1
   Def_mono + Map_mono + b3859 [aa] <-> b3859_def_map_cplx

5732. b3859_maturation2
   b3859_def_map_cplx + 2 H2O -> Def_mono_inact + Map_mono_inact + b3859 [mitochondrion] + for + met-L

5733. b3859_fold_spon
   b3859 [mitochondrion] -> YihE_mono

5734. b3860_fold_spon
   b3860 [mitochondrion] -> DsbA_mono

5735. b3860_maturation1
   Def_mono + Map_mono + b3860 [aa] <-> b3860_def_map_cplx

5736. b3867_maturation1
   Def_mono + Map_mono + b3867 [aa] <-> b3867_def_map_cplx

5737. b3867_maturation2
   b3867_def_map_cplx + 2 H2O -> Def_mono_inact + Map_mono_inact + b3867 [mitochondrion] + for + met-L

5738. b3867_fold_spon
   b3867 [mitochondrion] -> HemN_mono

5739. b3868_maturation1
   Def_mono + Map_mono + b3868 [aa] <-> b3868_def_map_cplx

5740. b3868_maturation2
   b3868_def_map_cplx + 2 H2O -> Def_mono_inact + Map_mono_inact + b3868 [mitochondrion] + for + met-L

5741. b3868_fold_spon
   b3868 [mitochondrion] -> GlnG_mono

5742. b3869_maturation1
   Def_mono + Map_mono + b3869 [aa] <-> b3869_def_map_cplx

5743. b3869_maturation2
   b3869_def_map_cplx + 2 H2O -> Def_mono_inact + Map_mono_inact + b3869 [mitochondrion] + for + met-L

5744. b3869_fold_spon
   b3869 [mitochondrion] -> GlnL_mono

5745. b3870_maturation1
   Def_mono + Map_mono + b3870 [aa] <-> b3870_def_map_cplx

5746. b3870_maturation2
   b3870_def_map_cplx + 2 H2O -> Def_mono_inact + Map_mono_inact + b3870 [mitochondrion] + for + met-L

5747. b3870_fold_KJE_1
   DnaJ_dim + DnaK_mono.ATP + b3870 [mitochondrion] <-> b3870_m_DnaKJ_complex

5748. b3870_fold_spon
   b3870 [mitochondrion] -> GlnA_mono

5749. b3875_fold_spon
   b3875 [mitochondrion] -> OmpL_mono

5750. b3875_maturation1
   Def_mono + Map_mono + b3875 [aa] <-> b3875_def_map_cplx

5751. b3885_maturation1
   Def_mono + Map_mono + b3885 [aa] <-> b3885_def_map_cplx

5752. b3885_maturation2
   b3885_def_map_cplx + 2 H2O -> Def_mono_inact + Map_mono_inact + b3885 [mitochondrion] + for + met-L

5753. b3885_fold_spon
   b3885 [mitochondrion] -> YihX_mono

5754. b3886_maturation1
   Def_mono + Map_mono + b3886 [aa] <-> b3886_def_map_cplx

5755. b3886_maturation2
   b3886_def_map_cplx + 2 H2O -> Def_mono_inact + Map_mono_inact + b3886 [mitochondrion] + for + met-L

5756. b3886_fold_spon
   b3886 [mitochondrion] -> Rbn_mono

5757. b3887_maturation1
   Def_mono + b3887 [aa] <-> b3887_def_cplx

5758. b3887_maturation2
   b3887_def_cplx + H2O -> Def_mono_inact + b3887 [mitochondrion] + for

5759. b3887_ion_BIND
   b3887 [mitochondrion] + 6 zn2 <-> b3887_m_Zn

5760. b3888_maturation1
   Def_mono + Map_mono + b3888 [aa] <-> b3888_def_map_cplx

5761. b3888_maturation2
   b3888_def_map_cplx + 2 H2O -> Def_mono_inact + Map_mono_inact + b3888 [mitochondrion] + for + met-L

5762. b3888_fold_spon
   b3888 [mitochondrion] -> YiiD_mono

5763. b3891_maturation1
   Def_mono + Map_mono + b3891 [aa] <-> b3891_def_map_cplx

5764. b3891_maturation2
   b3891_def_map_cplx + 2 H2O -> Def_mono_inact + Map_mono_inact + b3891 [mitochondrion] + for + met-L

5765. b3891_fold_spon
   b3891 [mitochondrion] -> FdhE_mono

5766. b3892_maturation1
   Def_mono + Map_mono + b3892 [aa] <-> b3892_def_map_cplx

5767. b3892_maturation2
   b3892_def_map_cplx + 2 H2O -> Def_mono_inact + Map_mono_inact + b3892 [mitochondrion] + for + met-L

5768. b3892_fold_spon
   b3892 [mitochondrion] -> FdoI_mono

5769. b3893_maturation1
   Def_mono + Map_mono + b3893 [aa] <-> b3893_def_map_cplx

5770. b3893_maturation2
   b3893_def_map_cplx + 2 H2O -> Def_mono_inact + Map_mono_inact + b3893 [mitochondrion] + for + met-L

5771. b3893_fold_KJE_1
   DnaJ_dim + DnaK_mono.ATP + b3893 [mitochondrion] <-> b3893_m_DnaKJ_complex

5772. b3893_fold_spon
   b3893 [mitochondrion] -> FdoH_mono

5773. b3894_maturation1
   Def_mono + Map_mono + b3894 [aa] <-> b3894_def_map_cplx

5774. b3894_maturation2
   b3894_def_map_cplx + 2 H2O -> Def_mono_inact + Map_mono_inact + b3894 [mitochondrion] + for + met-L

5775. b3894_fold_spon
   b3894 [mitochondrion] -> FdoG_mono

5776. b3902_maturation1
   Def_mono + Map_mono + b3902 [aa] <-> b3902_def_map_cplx

5777. b3902_maturation2
   b3902_def_map_cplx + 2 H2O -> Def_mono_inact + Map_mono_inact + b3902 [mitochondrion] + for + met-L

5778. b3902_fold_spon
   b3902 [mitochondrion] -> RhaD_mono

5779. b3903_maturation1
   Def_mono + Map_mono + b3903 [aa] <-> b3903_def_map_cplx

5780. b3903_maturation2
   b3903_def_map_cplx + 2 H2O -> Def_mono_inact + Map_mono_inact + b3903 [mitochondrion] + for + met-L

5781. b3903_fold_spon
   b3903 [mitochondrion] -> RhaA_mono

5782. b3904_maturation1
   Def_mono + Map_mono + b3904 [aa] <-> b3904_def_map_cplx

5783. b3904_maturation2
   b3904_def_map_cplx + 2 H2O -> Def_mono_inact + Map_mono_inact + b3904 [mitochondrion] + for + met-L

5784. b3904_fold_spon
   b3904 [mitochondrion] -> RhaB_mono

5785. b3907_maturation1
   Def_mono + Map_mono + b3907 [aa] <-> b3907_def_map_cplx

5786. b3907_maturation2
   b3907_def_map_cplx + 2 H2O -> Def_mono_inact + Map_mono_inact + b3907 [mitochondrion] + for + met-L

5787. b3907_fold_spon
   b3907 [mitochondrion] -> RhaT_mono

5788. RhaT_export[p]
   RhaT_mono -> RhaT_mono [compartment p]

5789. LYXt2pp_RhaT[p]_A
   H+ [compartment p] + lyx-L [compartment p] + RhaT_mono [compartment p] -> RhaT_lyx-L[p]_cplx

5790. RMNtpp_RhaT[p]_A
   H+ [compartment p] + rmn [compartment p] + RhaT_mono [compartment p] -> RhaT_rmn[p]_cplx

5791. DM_RhaT_mono[p]
   RhaT_mono [compartment p] + DM_RhaT_mono[p]_ProtM_min_slack + 100000 DM_RhaT_mono[p]_ProtM_max_slack ->

5792. b3908_maturation1
   Def_mono + Map_mono + b3908 [aa] <-> b3908_def_map_cplx

5793. b3908_maturation2
   b3908_def_map_cplx + 2 H2O -> Def_mono_inact + Map_mono_inact + b3908 [mitochondrion] + for + met-L

5794. b3908_fold_spon
   b3908 [mitochondrion] -> SodA_mono

5795. b3909_maturation1
   Def_mono + Map_mono + b3909 [aa] <-> b3909_def_map_cplx

5796. b3909_maturation2
   b3909_def_map_cplx + 2 H2O -> Def_mono_inact + Map_mono_inact + b3909 [mitochondrion] + for + met-L

5797. b3909_fold_spon
   b3909 [mitochondrion] -> KdgT_mono

5798. KdgT_export[p]
   KdgT_mono -> KdgT_mono [compartment p]

5799. DDGLCNt2rpp_KdgT[p]_A
   2ddglcn [compartment p] + H+ [compartment p] + KdgT_mono [compartment p] -> KdgT_2ddglcn[p]_cplx

5800. GLCURt2rpp_KdgT[p]_A
   D-Glucuronate [compartment p] + H+ [compartment p] + KdgT_mono [compartment p] -> KdgT_glcur[p]_cplx

5801. DDGLCNt2rpp_KdgT[p]_E
   H+ + 2ddglcn + KdgT_mono [compartment p] -> KdgT_2ddglcn_cplx_R

5802. GLCURt2rpp_KdgT[p]_E
   H+ + D-Glucuronate + KdgT_mono [compartment p] -> KdgT_glcur_cplx_R

5803. DM_KdgT_mono[p]
   KdgT_mono [compartment p] + DM_KdgT_mono[p]_ProtM_min_slack + 100000 DM_KdgT_mono[p]_ProtM_max_slack ->

5804. b3915_maturation1
   Def_mono + Map_mono + b3915 [aa] <-> b3915_def_map_cplx

5805. b3915_maturation2
   b3915_def_map_cplx + 2 H2O -> Def_mono_inact + Map_mono_inact + b3915 [mitochondrion] + for + met-L

5806. b3915_fold_spon
   b3915 [mitochondrion] -> FieF_mono

5807. COBALT2t3pp_FieF_A
   FieF_mono + Co2+ + H+ [compartment p] -> FieF_cobalt2_cplx

5808. HG2t3pp_FieF_A
   FieF_mono + H+ [compartment p] + hg2 -> FieF_hg2_cplx

5809. MN2t3pp_FieF_A
   FieF_mono + H+ [compartment p] + mn2 -> FieF_mn2_cplx

5810. NI2t3pp_FieF_A
   FieF_mono + H+ [compartment p] + ni2 -> FieF_ni2_cplx

5811. CD2t3pp_FieF_A
   FieF_mono + cd2 + H+ [compartment p] -> FieF_cd2_cplx

5812. ZN2t3pp_FieF_A
   FieF_mono + zn2 + H+ [compartment p] -> FieF_zn2_cplx

5813. b3916_maturation1
   Def_mono + Map_mono + b3916 [aa] <-> b3916_def_map_cplx

5814. b3916_maturation2
   b3916_def_map_cplx + 2 H2O -> Def_mono_inact + Map_mono_inact + b3916 [mitochondrion] + for + met-L

5815. b3916_fold_spon
   b3916 [mitochondrion] -> PfkA_mono

5816. b3917_maturation1
   Def_mono + Map_mono + b3917 [aa] <-> b3917_def_map_cplx

5817. b3917_maturation2
   b3917_def_map_cplx + 2 H2O -> Def_mono_inact + Map_mono_inact + b3917 [mitochondrion] + for + met-L

5818. b3917_fold_spon
   b3917 [mitochondrion] -> Sbp_mono

5819. b3918_maturation1
   Def_mono + Map_mono + b3918 [aa] <-> b3918_def_map_cplx

5820. b3918_maturation2
   b3918_def_map_cplx + 2 H2O -> Def_mono_inact + Map_mono_inact + b3918 [mitochondrion] + for + met-L

5821. b3918_fold_spon
   b3918 [mitochondrion] -> Cdh_mono

5822. b3919_maturation1
   Def_mono + b3919 [aa] <-> b3919_def_cplx

5823. b3919_maturation2
   b3919_def_cplx + H2O -> Def_mono_inact + b3919 [mitochondrion] + for

5824. b3919_fold_spon
   b3919 [mitochondrion] -> TpiA_mono

5825. b3924_maturation1
   Def_mono + Map_mono + b3924 [aa] <-> b3924_def_map_cplx

5826. b3924_maturation2
   b3924_def_map_cplx + 2 H2O -> Def_mono_inact + Map_mono_inact + b3924 [mitochondrion] + for + met-L

5827. b3924_fold_spon
   b3924 [mitochondrion] -> Fpr_mono

5828. b3925_maturation1
   Def_mono + Map_mono + b3925 [aa] <-> b3925_def_map_cplx

5829. b3925_maturation2
   b3925_def_map_cplx + 2 H2O -> Def_mono_inact + Map_mono_inact + b3925 [mitochondrion] + for + met-L

5830. b3925_fold_spon
   b3925 [mitochondrion] -> GlpX_mono

5831. b3926_maturation1
   Def_mono + Map_mono + b3926 [aa] <-> b3926_def_map_cplx

5832. b3926_maturation2
   b3926_def_map_cplx + 2 H2O -> Def_mono_inact + Map_mono_inact + b3926 [mitochondrion] + for + met-L

5833. b3926_fold_spon
   b3926 [mitochondrion] -> GlpK_mono

5834. b3927_maturation1
   Def_mono + Map_mono + b3927 [aa] <-> b3927_def_map_cplx

5835. b3927_maturation2
   b3927_def_map_cplx + 2 H2O -> Def_mono_inact + Map_mono_inact + b3927 [mitochondrion] + for + met-L

5836. b3927_fold_spon
   b3927 [mitochondrion] -> GlpF_mono

5837. GlpF_export[p]
   GlpF_mono -> GlpF_mono [compartment p]

5838. GLYALDtpp_GlpF[p]_A
   glyald [compartment p] + GlpF_mono [compartment p] -> GlpF_glyald[p]_cplx

5839. UREAtpp_GlpF[p]_A
   Urea CH4N2O [compartment p] + GlpF_mono [compartment p] -> GlpF_urea[p]_cplx

5840. GLYALDtpp_GlpF[p]_E
   glyald + GlpF_mono [compartment p] -> GlpF_glyald_cplx_R

5841. UREAtpp_GlpF[p]_E
   Urea CH4N2O + GlpF_mono [compartment p] -> GlpF_urea_cplx_R

5842. DM_GlpF_mono[p]
   GlpF_mono [compartment p] + DM_GlpF_mono[p]_ProtM_min_slack + 100000 DM_GlpF_mono[p]_ProtM_max_slack ->

5843. GLYCtpp_GlpF_E
   GlpF_mono + glyc [compartment p] -> GlpF_glyc[p]_cplx_R

5844. b3930_maturation1
   Def_mono + Map_mono + b3930 [aa] <-> b3930_def_map_cplx

5845. b3930_maturation2
   b3930_def_map_cplx + 2 H2O -> Def_mono_inact + Map_mono_inact + b3930 [mitochondrion] + for + met-L

5846. b3930_fold_spon
   b3930 [mitochondrion] -> MenA_mono

5847. b3936_maturation1
   Def_mono + b3936 [aa] <-> b3936_def_cplx

5848. b3936_maturation2
   b3936_def_cplx + H2O -> Def_mono_inact + b3936 [mitochondrion] + for

5849. b3936_fold_spon
   b3936 [mitochondrion] -> RpmE_mono

5850. b3939_maturation1
   Def_mono + Map_mono + b3939 [aa] <-> b3939_def_map_cplx

5851. b3939_maturation2
   b3939_def_map_cplx + 2 H2O -> Def_mono_inact + Map_mono_inact + b3939 [mitochondrion] + for + met-L

5852. b3939_fold_spon
   b3939 [mitochondrion] -> MetB_mono

5853. b3940_maturation1
   Def_mono + Map_mono + b3940 [aa] <-> b3940_def_map_cplx

5854. b3940_maturation2
   b3940_def_map_cplx + 2 H2O -> Def_mono_inact + Map_mono_inact + b3940 [mitochondrion] + for + met-L

5855. b3940_fold_spon
   b3940 [mitochondrion] -> MetL_mono

5856. b3941_maturation1
   Def_mono + Map_mono + b3941 [aa] <-> b3941_def_map_cplx

5857. b3941_maturation2
   b3941_def_map_cplx + 2 H2O -> Def_mono_inact + Map_mono_inact + b3941 [mitochondrion] + for + met-L

5858. b3941_fold_GroEL/ES_1
   GroEL.(7)ADP.cisGroES + 7 ATP C10H12N5O13P3 + b3941 [mitochondrion] + transGroES_hepta -> 7 ADP C10H12N5O10P2 + b3941_m_GroEL.(7)ATP.transGroES + cisGroES_hepta

5859. b3942_maturation1
   Def_mono + Map_mono + b3942 [aa] <-> b3942_def_map_cplx

5860. b3942_maturation2
   b3942_def_map_cplx + 2 H2O -> Def_mono_inact + Map_mono_inact + b3942 [mitochondrion] + for + met-L

5861. b3942_fold_KJE_1
   DnaJ_dim + DnaK_mono.ATP + b3942 [mitochondrion] <-> b3942_m_DnaKJ_complex

5862. b3942_fold_spon
   b3942 [mitochondrion] -> KatG_mono

5863. b3945_maturation1
   Def_mono + Map_mono + b3945 [aa] <-> b3945_def_map_cplx

5864. b3945_maturation2
   b3945_def_map_cplx + 2 H2O -> Def_mono_inact + Map_mono_inact + b3945 [mitochondrion] + for + met-L

5865. b3945_fold_spon
   b3945 [mitochondrion] -> GldA_mono

5866. b3946_maturation1
   Def_mono + Map_mono + b3946 [aa] <-> b3946_def_map_cplx

5867. b3946_maturation2
   b3946_def_map_cplx + 2 H2O -> Def_mono_inact + Map_mono_inact + b3946 [mitochondrion] + for + met-L

5868. b3946_fold_spon
   b3946 [mitochondrion] -> FsaB_mono

5869. b3947_fold_spon
   b3947 [mitochondrion] -> PtsA_mono

5870. b3947_maturation1
   Def_mono + Map_mono + b3947 [aa] <-> b3947_def_map_cplx

5871. b3951_maturation1
   Def_mono + Map_mono + b3951 [aa] <-> b3951_def_map_cplx

5872. b3951_maturation2
   b3951_def_map_cplx + 2 H2O -> Def_mono_inact + Map_mono_inact + b3951 [mitochondrion] + for + met-L

5873. b3951_fold_spon
   b3951 [mitochondrion] -> PflD_mono

5874. b3952_maturation1
   Def_mono + Map_mono + b3952 [aa] <-> b3952_def_map_cplx

5875. b3952_maturation2
   b3952_def_map_cplx + 2 H2O -> Def_mono_inact + Map_mono_inact + b3952 [mitochondrion] + for + met-L

5876. b3952_fold_spon
   b3952 [mitochondrion] -> PflC_mono

5877. b3956_maturation1
   Def_mono + Map_mono + b3956 [aa] <-> b3956_def_map_cplx

5878. b3956_maturation2
   b3956_def_map_cplx + 2 H2O -> Def_mono_inact + Map_mono_inact + b3956 [mitochondrion] + for + met-L

5879. b3956_fold_spon
   b3956 [mitochondrion] -> Ppc_mono

5880. b3957_maturation1
   Def_mono + Map_mono + b3957 [aa] <-> b3957_def_map_cplx

5881. b3957_maturation2
   b3957_def_map_cplx + 2 H2O -> Def_mono_inact + Map_mono_inact + b3957 [mitochondrion] + for + met-L

5882. b3957_fold_GroEL/ES_1
   GroEL.(7)ADP.cisGroES + 7 ATP C10H12N5O13P3 + b3957 [mitochondrion] + transGroES_hepta -> 7 ADP C10H12N5O10P2 + b3957_m_GroEL.(7)ATP.transGroES + cisGroES_hepta

5883. b3958_maturation1
   Def_mono + Map_mono + b3958 [aa] <-> b3958_def_map_cplx

5884. b3958_maturation2
   b3958_def_map_cplx + 2 H2O -> Def_mono_inact + Map_mono_inact + b3958 [mitochondrion] + for + met-L

5885. b3958_fold_spon
   b3958 [mitochondrion] -> ArgC_mono

5886. b3959_maturation1
   Def_mono + Map_mono + b3959 [aa] <-> b3959_def_map_cplx

5887. b3959_maturation2
   b3959_def_map_cplx + H2O -> Def_mono_inact + Map_mono_inact + b3959 [mitochondrion] + for

5888. b3959_fold_spon
   b3959 [mitochondrion] -> ArgB_mono

5889. b3960_maturation1
   Def_mono + Map_mono + b3960 [aa] <-> b3960_def_map_cplx

5890. b3960_maturation2
   b3960_def_map_cplx + 2 H2O -> Def_mono_inact + Map_mono_inact + b3960 [mitochondrion] + for + met-L

5891. b3960_fold_spon
   b3960 [mitochondrion] -> ArgH_mono

5892. b3962_maturation1
   Def_mono + Map_mono + b3962 [aa] <-> b3962_def_map_cplx

5893. b3962_maturation2
   b3962_def_map_cplx + 2 H2O -> Def_mono_inact + Map_mono_inact + b3962 [mitochondrion] + for + met-L

5894. b3962_fold_GroEL/ES_1
   GroEL.(7)ADP.cisGroES + 7 ATP C10H12N5O13P3 + b3962 [mitochondrion] + transGroES_hepta -> 7 ADP C10H12N5O10P2 + b3962_m_GroEL.(7)ATP.transGroES + cisGroES_hepta

5895. b3962_fold_KJE_1
   DnaJ_dim + DnaK_mono.ATP + b3962 [mitochondrion] <-> b3962_m_DnaKJ_complex

5896. b3965_maturation1
   Def_mono + b3965 [aa] <-> b3965_def_cplx

5897. b3965_maturation2
   b3965_def_cplx + H2O -> Def_mono_inact + b3965 [mitochondrion] + for

5898. b3965_fold_GroEL/ES_1
   GroEL.(7)ADP.cisGroES + 7 ATP C10H12N5O13P3 + b3965 [mitochondrion] + transGroES_hepta -> 7 ADP C10H12N5O10P2 + b3965_m_GroEL.(7)ATP.transGroES + cisGroES_hepta

5899. b3966_fold_spon
   b3966 [mitochondrion] -> BtuB_mono

5900. b3966_maturation1
   Def_mono + Map_mono + b3966 [aa] <-> b3966_def_map_cplx

5901. b3967_maturation1
   Def_mono + Map_mono + b3967 [aa] <-> b3967_def_map_cplx

5902. b3967_maturation2
   b3967_def_map_cplx + 2 H2O -> Def_mono_inact + Map_mono_inact + b3967 [mitochondrion] + for + met-L

5903. b3967_fold_spon
   b3967 [mitochondrion] -> MurI_mono

5904. b3970_RNA_11_a_modif_1
   DU_23S_2449 + b3970_RNA_11 + H+ + NADH <-> b3970_RNA_11_DU_23S_2449 [a]

5905. b3970_RNA_11_a_modif_2
   b3970_RNA_11_DU_23S_2449 [a] -> DU_23S_2449_inact + b3970_RNA_12 + NAD+

5906. b3970_RNA_11_b_modif_1
   DU_23S_2449 + b3970_RNA_11 + H+ + NADPH <-> b3970_RNA_11_DU_23S_2449 [boundary]

5907. b3970_RNA_11_b_modif_2
   b3970_RNA_11_DU_23S_2449 [boundary] -> DU_23S_2449_inact + b3970_RNA_12 + NADP+

5908. b3970_v1_RNA_11_a_modif_1
   DU_23S_2449 + b3970_v1_RNA_11 + H+ + NADH <-> b3970_v1_RNA_11_DU_23S_2449 [a]

5909. b3970_v1_RNA_11_a_modif_2
   b3970_v1_RNA_11_DU_23S_2449 [a] -> DU_23S_2449_inact + b3970_v1_RNA_12 + NAD+

5910. b3970_v1_RNA_11_b_modif_1
   DU_23S_2449 + b3970_v1_RNA_11 + H+ + NADPH <-> b3970_v1_RNA_11_DU_23S_2449 [boundary]

5911. b3970_v1_RNA_11_b_modif_2
   b3970_v1_RNA_11_DU_23S_2449 [boundary] -> DU_23S_2449_inact + b3970_v1_RNA_12 + NADP+

5912. b3972_maturation1
   Def_mono + Map_mono + b3972 [aa] <-> b3972_def_map_cplx

5913. b3972_maturation2
   b3972_def_map_cplx + 2 H2O -> Def_mono_inact + Map_mono_inact + b3972 [mitochondrion] + for + met-L

5914. b3972_fold_spon
   b3972 [mitochondrion] -> MurB_mono

5915. b3973_maturation1
   Def_mono + Map_mono + b3973 [aa] <-> b3973_def_map_cplx

5916. b3973_maturation2
   b3973_def_map_cplx + 2 H2O -> Def_mono_inact + Map_mono_inact + b3973 [mitochondrion] + for + met-L

5917. b3973_fold_spon
   b3973 [mitochondrion] -> BirA_mono

5918. b3974_maturation1
   Def_mono + Map_mono + b3974 [aa] <-> b3974_def_map_cplx

5919. b3974_maturation2
   b3974_def_map_cplx + 2 H2O -> Def_mono_inact + Map_mono_inact + b3974 [mitochondrion] + for + met-L

5920. b3974_fold_spon
   b3974 [mitochondrion] -> CoaA_mono

5921. b3980_maturation1
   Def_mono + Map_mono + b3980 [aa] <-> b3980_def_map_cplx

5922. b3980_maturation2
   b3980_def_map_cplx + 2 H2O -> Def_mono_inact + Map_mono_inact + b3980 [mitochondrion] + for + met-L

5923. b3980_fold_KJE_1
   DnaJ_dim + DnaK_mono.ATP + b3980 [mitochondrion] <-> b3980_m_DnaKJ_complex

5924. b3980_fold_spon
   b3980 [mitochondrion] -> TufB_mono

5925. EF-TU_FORM1b
   AcT_EF-TU + TufB_mono + Acetyl-CoA -> AcT_EF-TU_cplx [boundary]

5926. EF-TU_FORM2b
   AcT_EF-TU_cplx [boundary] -> AcT_EF-TU_inact + CoA + pEF-TU_ac [boundary]

5927. EF-TU_FORM3b
   MeT_EF-TU + amet + pEF-TU_ac [boundary] -> MeT_EF-TU_cplx [boundary]

5928. EF-TU_FORM4b
   MeT_EF-TU_cplx [boundary] -> MeT_EF-TU_inact + S-Adenosyl-L-homocysteine + H+ + pEF-TU_me [boundary]

5929. EF-TU_FORM5b
   GTP C10H12N5O14P3 + H2O + mg2 + pEF-TU_me [boundary] -> EF-Tu.GDP + H+ + Phosphate

5930. b3981_maturation1
   Def_mono + Map_mono + b3981 [aa] <-> b3981_def_map_cplx

5931. b3981_maturation2
   b3981_def_map_cplx + 2 H2O -> Def_mono_inact + Map_mono_inact + b3981 [mitochondrion] + for + met-L

5932. b3981_fold_spon
   b3981 [mitochondrion] -> SecE_mono

5933. b3982_maturation1
   Def_mono + Map_mono + b3982 [aa] <-> b3982_def_map_cplx

5934. b3982_maturation2
   b3982_def_map_cplx + 2 H2O -> Def_mono_inact + Map_mono_inact + b3982 [mitochondrion] + for + met-L

5935. b3982_fold_GroEL/ES_1
   GroEL.(7)ADP.cisGroES + 7 ATP C10H12N5O13P3 + b3982 [mitochondrion] + transGroES_hepta -> 7 ADP C10H12N5O10P2 + b3982_m_GroEL.(7)ATP.transGroES + cisGroES_hepta

5936. b3982_fold_KJE_1
   DnaJ_dim + DnaK_mono.ATP + b3982 [mitochondrion] <-> b3982_m_DnaKJ_complex

5937. b3983_maturation1
   Def_mono + Map_mono + b3983 [aa] <-> b3983_def_map_cplx

5938. b3983_maturation2
   b3983_def_map_cplx + 2 H2O -> Def_mono_inact + Map_mono_inact + b3983 [mitochondrion] + for + met-L

5939. b3983_fold_spon
   b3983 [mitochondrion] -> RplK_mono

5940. b3984_maturation1
   Def_mono + Map_mono + b3984 [aa] <-> b3984_def_map_cplx

5941. b3984_maturation2
   b3984_def_map_cplx + 2 H2O -> Def_mono_inact + Map_mono_inact + b3984 [mitochondrion] + for + met-L

5942. b3984_fold_spon
   b3984 [mitochondrion] -> RplA_mono

5943. b3985_maturation1
   Def_mono + Map_mono + b3985 [aa] <-> b3985_def_map_cplx

5944. b3985_maturation2
   b3985_def_map_cplx + 2 H2O -> Def_mono_inact + Map_mono_inact + b3985 [mitochondrion] + for + met-L

5945. b3985_fold_spon
   b3985 [mitochondrion] -> RplJ_mono

5946. b3986_maturation1
   Def_mono + Map_mono + b3986 [aa] <-> b3986_def_map_cplx

5947. b3986_maturation2
   b3986_def_map_cplx + 2 H2O -> Def_mono_inact + Map_mono_inact + b3986 [mitochondrion] + for + met-L

5948. b3986_fold_spon
   b3986 [mitochondrion] -> RplL_mono

5949. b3987_maturation1
   Def_mono + b3987 [aa] <-> b3987_def_cplx

5950. b3987_maturation2
   b3987_def_cplx + H2O -> Def_mono_inact + b3987 [mitochondrion] + for

5951. b3987_ion_BIND
   b3987 [mitochondrion] + zn2 <-> b3987_m_Zn

5952. b3988_maturation1
   Def_mono + b3988 [aa] <-> b3988_def_cplx

5953. b3988_maturation2
   b3988_def_cplx + H2O -> Def_mono_inact + b3988 [mitochondrion] + for

5954. b3988_ion_BIND
   b3988 [mitochondrion] + 2 mg2 <-> b3988_m_Mg

5955. b3990_maturation1
   Def_mono + Map_mono + b3990 [aa] <-> b3990_def_map_cplx

5956. b3990_maturation2
   b3990_def_map_cplx + 2 H2O -> Def_mono_inact + Map_mono_inact + b3990 [mitochondrion] + for + met-L

5957. b3990_fold_GroEL/ES_1
   GroEL.(7)ADP.cisGroES + 7 ATP C10H12N5O13P3 + b3990 [mitochondrion] + transGroES_hepta -> 7 ADP C10H12N5O10P2 + b3990_m_GroEL.(7)ATP.transGroES + cisGroES_hepta

5958. b3991_maturation1
   Def_mono + Map_mono + b3991 [aa] <-> b3991_def_map_cplx

5959. b3991_maturation2
   b3991_def_map_cplx + 2 H2O -> Def_mono_inact + Map_mono_inact + b3991 [mitochondrion] + for + met-L

5960. b3991_fold_GroEL/ES_1
   GroEL.(7)ADP.cisGroES + 7 ATP C10H12N5O13P3 + b3991 [mitochondrion] + transGroES_hepta -> 7 ADP C10H12N5O10P2 + b3991_m_GroEL.(7)ATP.transGroES + cisGroES_hepta

5961. b3991_fold_KJE_1
   DnaJ_dim + DnaK_mono.ATP + b3991 [mitochondrion] <-> b3991_m_DnaKJ_complex

5962. b3991_fold_spon
   b3991 [mitochondrion] -> ThiG_mono

5963. b3992_maturation1
   Def_mono + Map_mono + b3992 [aa] <-> b3992_def_map_cplx

5964. b3992_maturation2
   b3992_def_map_cplx + 2 H2O -> Def_mono_inact + Map_mono_inact + b3992 [mitochondrion] + for + met-L

5965. b3992_fold_spon
   b3992 [mitochondrion] -> ThiF_mono

5966. b3993_maturation1
   Def_mono + Map_mono + b3993 [aa] <-> b3993_def_map_cplx

5967. b3993_maturation2
   b3993_def_map_cplx + 2 H2O -> Def_mono_inact + Map_mono_inact + b3993 [mitochondrion] + for + met-L

5968. b3993_fold_GroEL/ES_1
   GroEL.(7)ADP.cisGroES + 7 ATP C10H12N5O13P3 + b3993 [mitochondrion] + transGroES_hepta -> 7 ADP C10H12N5O10P2 + b3993_m_GroEL.(7)ATP.transGroES + cisGroES_hepta

5969. b3993_fold_KJE_1
   DnaJ_dim + DnaK_mono.ATP + b3993 [mitochondrion] <-> b3993_m_DnaKJ_complex

5970. b3994_maturation1
   Def_mono + Map_mono + b3994 [aa] <-> b3994_def_map_cplx

5971. b3994_maturation2
   b3994_def_map_cplx + 2 H2O -> Def_mono_inact + Map_mono_inact + b3994 [mitochondrion] + for + met-L

5972. b3994_fold_spon
   b3994 [mitochondrion] -> ThiC_mono

5973. b3996_maturation1
   Def_mono + Map_mono + b3996 [aa] <-> b3996_def_map_cplx

5974. b3996_maturation2
   b3996_def_map_cplx + 2 H2O -> Def_mono_inact + Map_mono_inact + b3996 [mitochondrion] + for + met-L

5975. b3996_fold_spon
   b3996 [mitochondrion] -> NudC_mono

5976. b3997_maturation1
   Def_mono + Map_mono + b3997 [aa] <-> b3997_def_map_cplx

5977. b3997_maturation2
   b3997_def_map_cplx + 2 H2O -> Def_mono_inact + Map_mono_inact + b3997 [mitochondrion] + for + met-L